One subsystem of SRR9275181.asm1 (Gibbons-Lab/2021_microbiome_course_data), a genome-scale metabolic model of an organism or community that the file does not name: 16 reactions and 16 genes.
The model file names no subsystems; reactions are grouped by the subsystem or pathway that their identifiers have in BiGG, VMH, KEGG or MetaCyc, so a group may be only a fragment of its pathway.

1. AAAN
   Acetaldehyde + Acetyl-CoA + H+ + NADH ⇌ S-acetoin + CoA + NAD+  (cytosol)
   Genes: k141_443_30

2. Alcohol dehydrogenase (butanol) NADP depnedent, EC 1.1.1.-, 1.1.1.1, 1.1.1.188, 1.1.1.2, 1.1.1.21
   Butanol + NADP+ → Butanal + H+ + NADPH  (cytosol)
   Genes: k141_128_100

3. Butanol synthase, EC 1.1.1.-
   Butanal + H+ + NADH ⇌ 1-Butanol + NAD+  (cytosol)
   Genes: k141_128_100 or k141_443_188 or k141_751_101

4. Butanol synthase (NADPH), EC 1.1.1.-, 1.1.1.1, 1.1.1.188, 1.1.1.2, 1.1.1.21
   Butanal + H+ + NADPH → 1-Butanol + NADP+  (cytosol)
   Genes: k141_128_100

5. 3-HYDROXYBUTYRATE-DEHYDROGENASE-RXN, EC 1.1.1.30
   (R)-3-Hydroxybutanoate + NAD+ ⇌ Acetoacetate + H+ + NADH  (cytosol)
   Genes: k141_1243_133 or k141_376_153

6. R R  butanediol dehydrogenase, EC 1.1.1.4
   R R 2 3 Butanediol + NAD+ ⇌ R Acetoin + H+ + NADH  (cytosol)
   Genes: k141_1401_280

7. Acetoin dehydrogenase, EC 1.1.1.303
   R Acetoin + NAD+ → Diacetyl + H+ + NADH  (cytosol)
   Genes: k141_1243_133 or k141_1243_277 or k141_377_232

8. ACTD_1
   Diacetyl + NADH + H+ → R Acetoin + NAD+  (cytosol)
   Genes: k141_1444_378

9. Acetoin dehydrogenase
   R Acetoin + NADP+ → Diacetyl + H+ + NADPH  (cytosol)
   Genes: k141_1243_133 or k141_1243_277

10. SAOR
   Diacetyl + NADH + H+ → S-acetoin + NAD+  (cytosol)
   Genes: k141_1444_378

11. Butyrate kinase, EC 2.7.2.7
   ATP + Butyrate (n-C4:0) ⇌ ADP + Butanoyl phosphate  (cytosol)
   Genes: k141_1355_214

12. Phosphate butyryltransferase, EC 2.3.1.19
   Butanoyl-CoA + Phosphate ⇌ Butanoyl phosphate + CoA  (cytosol)
   Genes: k141_1355_215 or k141_1355_63

13. HCO3 equilibration reaction, EC 4.2.1.1
   CO2 + H2O ⇌ H+ + Bicarbonate  (cytosol)
   Genes: k141_1444_330 or k141_443_45 (can also be spontaneous)

14. T2ECR
   Crotonoyl-CoA + H+ + NADPH → Butanoyl-CoA + NADP+  (cytosol)
   Genes: k141_1163_56

15. BNOCA
   Butanoyl-CoA + H+ + NADPH → Butanal + CoA + NADP+  (cytosol)
   Genes: k141_128_100

16. Butyryl-coA reductase (NADH), EC 1.2.1.10, 1.2.1.57, 1.2.1.87
   Butanoyl-CoA + H+ + NADH → Butanal + CoA + NAD+  (cytosol)
   Genes: k141_128_100

Genes: k141_443_30, k141_1243_133, k141_1243_277, k141_377_232, k141_1444_378, k141_128_100, k141_376_153, k141_1401_280, k141_443_188, k141_751_101, k141_1355_214, k141_1444_330, k141_443_45, k141_1355_215, k141_1355_63, k141_1163_56

Subsystem: Butanoate metabolism